Lactobacillus gasseri 202-4 (Tjmoutinho/Lactobacillus): genome-scale metabolic model of Lactobacillus gasseri
File 630527.3.xml in the GitHub repository Tjmoutinho/Lactobacillus.

The model has 867 reactions, 943 metabolites and 408 genes. Metabolites by compartment: cytosol 850, extracellular 93.
The model file names no subsystems; reactions are grouped by the subsystem or pathway that their identifiers have in BiGG, VMH, KEGG or MetaCyc, so a group may be only a fragment of its pathway.

Subsystems (reactions, genes):
- Reactions with no subsystem: 239, 179
- Transport: 96, 68
- Exchange and demand reactions: 94, 0
- Purine metabolism: 40, 29
- Pyrimidine metabolism: 40, 34
- Glycolysis / Gluconeogenesis: 17, 31
- Galactose metabolism: 16, 16
- Porphyrin and chlorophyll metabolism: 15, 1
- Amino sugar and nucleotide sugar metabolism: 14, 11
- Pentose phosphate pathway: 12, 13
- Glycine, serine and threonine metabolism: 11, 10
- Nicotinate and nicotinamide metabolism: 10, 8
- Pantothenate and CoA biosynthesis: 9, 4
- Alanine, aspartate and glutamate metabolism: 9, 8
- Terpenoid backbone biosynthesis: 9, 9
- Starch and sucrose metabolism: 8, 8
- Glycerophospholipid metabolism: 8, 7
- One carbon pool by folate: 8, 5
- Peptidoglycan biosynthesis: 7, 4
- Pentose and glucuronate interconversions: 7, 7
- Naphthalene degradation: 7, 3
- Ubiquinone and other terpenoid-quinone biosynthesis: 7, 1
- Propanoate metabolism: 6, 10
- Primary bile acid biosynthesis: 6, 2
- Vitamin B6 metabolism: 6, 4
- Arginine and proline metabolism: 6, 4
- Pyruvate metabolism: 6, 8
- Fatty acid elongation: 6, 1
- Fructose and mannose metabolism: 6, 7
- Anthocyanin biosynthesis: 6, 1
- Thiamine metabolism: 6, 5
- Tryptophan metabolism: 5, 3
- Cysteine and methionine metabolism: 4, 6
- Atrazine degradation: 4, 3
- Retinol metabolism: 4, 2
- Histidine metabolism: 4, 4
- Tyrosine metabolism: 4, 3
- Methane metabolism: 3, 5
- Geraniol degradation: 3, 2
- Glyoxylate and dicarboxylate metabolism: 3, 3
- Riboflavin metabolism: 3, 2
- Lysine biosynthesis: 3, 0
- Drug metabolism - cytochrome P450: 3, 1
- Glutathione metabolism: 3, 3
- Valine, leucine and isoleucine degradation: 3, 1
- D-Glutamine and D-glutamate metabolism: 3, 2
- Limonene and pinene degradation: 2, 2
- Citrate cycle (TCA cycle): 2, 2
- Taurine and hypotaurine metabolism: 2, 3
- Phenylalanine metabolism: 2, 2
- Fatty Acid Degradation: 2, 2
- Steroid biosynthesis: 2, 1
- Carbon fixation in photosynthetic organisms: 2, 2
- Ether lipid metabolism: 2, 1
- Polycyclic aromatic hydrocarbon degradation: 2, 2
- Chloroalkane and chloroalkene degradation: 2, 1
- D-Alanine metabolism: 2, 2
- Carotenoid biosynthesis: 2, 2
- Benzoate degradation: 2, 1
- C5-Branched dibasic acid metabolism: 2, 2
- Folate biosynthesis: 2, 1
- superpathway of chorismate metabolism: 2, 0
- glycine betaine biosynthesis IV (from glycine): 2, 0
- S-adenosyl-L-methionine cycle I: 1, 1
- (aminomethyl)phosphonate degradation: 1, 1
- beta-Alanine metabolism: 1, 1
- Phosphonate and phosphinate metabolism: 1, 1
- pyruvate fermentation to opines: 1, 1
- L-proline biosynthesis II (from arginine): 1, 2
- poly(ribitol phosphate) wall teichoic acid biosynthesis I (B. subtilis): 1, 1
- Sphingolipid metabolism: 1, 1
- fructan biosynthesis: 1, 1
- glycerol degradation I: 1, 1
- citrate lyase activation: 1, 1
- Inositol phosphate metabolism: 1, 1
- Clavulanic acid biosynthesis: 1, 1
- Synthesis and degradation of ketone bodies: 1, 1
- Lysine degradation: 1, 0
- Flavone and flavonol biosynthesis: 1, 1
- Butanoate metabolism: 1, 2
- Streptomycin biosynthesis: 1, 2
- rubber biosynthesis: 1, 1
- Nitrogen metabolism: 1, 2
- sophoraflavanone G biosynthesis: 1, 1
- heterolactic fermentation: 1, 1
- ATP biosynthesis: 1, 4
- Lipopolysaccharide biosynthesis: 1, 1
- superpathway of methylglyoxal degradation: 1, 1
- aerobic respiration I (cytochrome c): 1, 1
- dibenzothiophene desulfurization: 1, 1
- Cyanoamino acid metabolism: 1, 1
- ophiobolin F biosynthesis: 1, 1
- Metabolism of xenobiotics by cytochrome P450: 1, 1
- Ascorbate and aldarate metabolism: 1, 1
- Glycosphingolipid biosynthesis - ganglio series: 1, 1
- L-lysine biosynthesis V: 1, 2
- Glycerolipid metabolism: 1, 1
- Drug metabolism - other enzymes: 1, 1
- sedoheptulose bisphosphate bypass: 1, 3
- pentose phosphate pathway (oxidative branch) I: 1, 1
- superpathway of pentose and pentitol degradation: 1, 2
- enterobacterial common antigen biosynthesis: 1, 0
- Valine, leucine and isoleucine biosynthesis: 1, 0
- L-leucine degradation I: 1, 0
- L-isoleucine degradation I: 1, 0
- heptadecane biosynthesis: 1, 0
- Fatty acid biosynthesis: 1, 0

Biomass reaction GramPositiveBiomass auto biomass: 41.2914 ATP + 0.00793966 NAD + 0.00793966 NADP + 0.00793966 CoA + 0.00793966 FAD + 0.00793966 Pyridoxal phosphate + 0.00793966 S-Adenosyl-L-methionine + 0.261005 L-Glutamate + 0.00793966 Heme + 0.00793966 Mn2+ + 0.409331 Glycine + 0.00793966 Zn2+ + 0.267561 L-Alanine + 0.0424026 GTP + 0.323695 L-Lysine + 0.148326 L-Aspartate + 0.00793966 GSH + 0.00793966 Sulfate + 0.193398 L-Arginine + 0.0261242 CTP + 0.261005 L-Glutamine + 0.216753 L-Serine + 0.00793966 TPP + 0.00793966 Cu2+ + 0.113498 L-Methionine + 0.0282247 UTP + 0.00793966 Ca2+ + 0.0544956 L-Tryptophan + 0.176189 L-Phenylalanine + 41.257 H+ + 0.11104 L-Tyrosine + 0.056954 L-Cysteine + 0.00793966 Tetrahydrofolate + 0.00793966 Cl- + 0.34746 L-Leucine + 0.0174973 dATP + 0.00793966 Putrescine + 0.0819482 L-Histidine + 0.161028 L-Proline + 0.148326 L-Asparagine + 0.00793966 Co2+ + 0.307716 L-Valine + 0.186842 L-Threonine + 0.00793966 Calomide + 0.00793966 10-Formyltetrahydrofolate + 0.00793966 K+ + 0.00793966 Riboflavin + 0.00938028 dGTP + 0.00793966 Mg + 0.00793966 Spermidine + 0.270429 L-Isoleucine + 0.00793966 5-Methyltetrahydrofolate + 0.00938028 dCTP + 0.0174973 TTP + 0.00793966 Siroheme + 0.00180606 Bactoprenyl diphosphate + 0.00793966 Fe2+ + 0.00793966 fe3 + 0.00180606 tcam + 0.00793966 ACP + 0.00793966 2-Demethylmenaquinone 8 + 0.00793966 Menaquinone 8 + 0.00858713 phosphatidylethanolamine dioctadecanoyl + 0.00858713 Phosphatidylglycerol dioctadecanoyl + 0.00793966 Ubiquinone-8 + 0.00180606 Peptidoglycan polymer (n subunits) + 0.00180606 glycerol teichoic acid (n=45), linked, unsubstituted + 0.00180606 glycerol teichoic acid (n=45), linked, D-ala substituted + 0.00180606 glycerol teichoic acid (n=45), linked, glucose substituted + 0.00858713 Diisoheptadecanoylphosphatidylethanolamine + 0.00858713 Dianteisoheptadecanoylphosphatidylethanolamine + 0.00858713 Diisoheptadecanoylphosphatidylglycerol + 0.00858713 Dianteisoheptadecanoylphosphatidylglycerol + 0.00180606 Stearoyllipoteichoic acid (n=24), linked, unsubstituted + 0.00180606 Isoheptadecanoyllipoteichoic acid (n=24), linked, unsubstituted + 0.00180606 Anteisoheptadecanoyllipoteichoic acid (n=24), linked, unsubstituted + 0.00180606 Stearoyllipoteichoic acid (n=24), linked, glucose substituted + 0.00180606 Isoheptadecanoyllipoteichoic acid (n=24), linked, glucose substituted + 0.00180606 Anteisoheptadecanoyllipoteichoic acid (n=24), linked, glucose substituted + 0.00180606 Stearoyllipoteichoic acid (n=24), linked, N-acetyl-D-glucosamine + 0.00180606 Isoheptadecanoyllipoteichoic acid (n=24), linked, N-acetyl-D-glucosamine + 0.00180606 Anteisoheptadecanoyllipoteichoic acid (n=24), linked, N-acetyl-D-glucosamine + 0.00180606 Stearoyllipoteichoic acid (n=24), linked, D-alanine substituted + 0.00180606 Isoheptadecanoyllipoteichoic acid (n=24), linked, D-alanine substituted + 0.00180606 Anteisoheptadecanoyllipoteichoic acid (n=24), linked, D-alanine substituted + 0.00858713 Stearoylcardiolipin (B. subtilis) + 0.00858713 Isoheptadecanoylcardiolipin (B. subtilis) + 0.00858713 Anteisoheptadecanoylcardiolipin (B. subtilis) + Protein biosynthesis + DNA replication + RNA transcription => 45.354 H2O + 41.257 ADP + 41.2491 Phosphate + 0.184901 PPi + 0.00793966 Dimethylbenzimidazole + 0.00793966 Cobinamide + Biomass + 0.00793966 apo-ACP + 0.00722423 Peptidoglycan polymer (n-1 subunits)